Drug metabolism - other enzymes in Corynebacterium singulare
Subsystem of 161899.3 (emmamglass/ProbioticsAndWomensHealth), a genome-scale metabolic model of Corynebacterium singulare. It holds 6 reactions and 6 genes.
The model file names no subsystems; reactions are grouped by the subsystem or pathway that their identifiers have in BiGG, VMH, KEGG or MetaCyc, so a group may be only a fragment of its pathway.
Identifiers like csx:CSING_11645 are KEGG genes, often of other species, which seem to stand in for this genome's matching genes.

1. 6-Methylthiopurine 5'-Monophosphate Ribonucleotide:Diphosphate Phospho-D-Ribosyltransferase (rxn11766_c), EC 2.4.2.8
   6-Methylmercaptopurine + PRPP <=> 6-Methylthioinosine-5'-monophosphate + PPi + H+  (cytosol)
   Genes: csx:CSING_11645

2. 6-Thioinosine 5'-Monophosphate:Diphosphate Phospho-D-Ribosyltransferase (rxn11765_c), EC 2.4.2.8
   Mercaptopurine + PRPP <=> 6-Thioinosine 5'-monophosphate + PPi + H+  (cytosol)
   Genes: csx:CSING_11645

3. 6-thioinosine 5'-monophosphate:NAD+ oxidoreductase (rxn11768_c), EC 1.1.1.205
   6-Thioinosine 5'-monophosphate + H2O + NAD <=> 6-Thioxanthine 5'-monophosphate + NADH + H+  (cytosol)
   Genes: tgg:A3K92_06745 or csx:CSING_02705 or csx:CSING_02700

4. 6-Thioxanthine 5'-Monophosphate:L-Glutamine Amido-Ligase (Amp-Forming) (rxn11772_c), EC 6.3.5.2
   H2O + ATP + L-Glutamine + 6-Thioxanthine 5'-monophosphate <=> 6-Thioguanosine monophosphate + PPi + AMP + L-Glutamate + 3 H+  (cytosol)
   Genes: car:cauri_0485

5. 6-Thioguanosine Monophosphate:Diphosphate Phospho-D-Ribosyltransferase (rxn11773_c), EC 2.4.2.8
   Thioguanine + PRPP <=> 6-Thioguanosine monophosphate + PPi + H+  (cytosol)
   Genes: csx:CSING_11645

6. ATP:5-fluorouridine 5'-phosphotransferase (rxn11760_c), EC 2.7.1.48
   5-Fluorouridine + ATP <=> 5-Fluorouridine monophosphate + ADP + H+  (cytosol)
   Genes: djj:COP05_03410

Genes: tgg:A3K92_06745, csx:CSING_02705, csx:CSING_02700, csx:CSING_11645, djj:COP05_03410, car:cauri_0485